One subsystem of bin.3.permissive (franciscozorrilla/metaGEM), a genome-scale metabolic model of an organism or community that the file does not name: 5 reactions and 1 gene.
The model file names no subsystems; reactions are grouped by the subsystem or pathway that their identifiers have in BiGG, VMH, KEGG or MetaCyc, so a group may be only a fragment of its pathway.

1. Fatty acid oxidation (tetradecanoate)
   ATP + 7 CoA + 6 FAD + 6 H2O + 6 NAD+ + Tetradecanoate (n-C14:0) -> 7 Acetyl-CoA + AMP + 6 FADH2 + 6 H+ + 6 NADH + Diphosphate  (cytosol)
   Genes: NODE_37_length_6482_cov_3_786214

2. FAO10
   ATP + 9 CoA + 7 FAD + 8 H2O + 8 NAD+ + Octadecenoate (n-C18:1) -> 9 Acetyl-CoA + AMP + 7 FADH2 + 8 H+ + 8 NADH + Diphosphate  (cytosol)

3. FAO11
   ATP + 8 CoA + 6 FAD + 7 H2O + Hexadecenoate (n-C16:1) + 7 NAD+ -> 8 Acetyl-CoA + AMP + 6 FADH2 + 7 H+ + 7 NADH + Diphosphate  (cytosol)

4. Fatty acid oxidation (n-C16:0)
   ATP + 8 CoA + 7 FAD + 7 H2O + Hexadecanoate (n-C16:0) + 7 NAD+ -> 8 Acetyl-CoA + AMP + 7 FADH2 + 7 H+ + 7 NADH + Diphosphate  (cytosol)
   Genes: NODE_37_length_6482_cov_3_786214

5. Fatty acid oxidation (octadecanoate)
   ATP + 9 CoA + 8 FAD + 8 H2O + 8 NAD+ + Octadecanoate (n-C18:0) -> 9 Acetyl-CoA + AMP + 8 FADH2 + 8 H+ + 8 NADH + Diphosphate  (cytosol)
   Genes: NODE_37_length_6482_cov_3_786214

Subsystem: Fatty Acid Metabolism